# Biosynthesis of nucleotide sugars - Clostridium botulinum H04402 065
KEGG pathway cbj01250
Organism: Clostridium botulinum H04402 065 (Prokaryotes > Bacteria > Clostridia > Clostridium)
Projected from a reference pathway through KEGG orthologs, so not all of it need apply to this organism.
Class: Pathway map

UDP-MurNAc biosynthesis, Fru-6P => UDP-MurNAc (module M00995, complete in this genome)
1. D-Fructose 6-phosphate => D-Glucosamine 6-phosphate. L-Glutamine + D-Fructose 6-phosphate <=> L-Glutamate + D-Glucosamine 6-phosphate (R00768, EC 2.6.1.16). Catalysed by glutamine---fructose-6-phosphate transaminase (isomerizing): H04402_03511.
2. D-Glucosamine 6-phosphate => alpha-D-Glucosamine 1-phosphate. alpha-D-Glucosamine 1-phosphate <=> D-Glucosamine 6-phosphate (R02060, EC 5.4.2.10). Catalysed by phosphoglucosamine mutase: H04402_03521.
3. alpha-D-Glucosamine 1-phosphate => N-Acetyl-alpha-D-glucosamine 1-phosphate. Acetyl-CoA + alpha-D-Glucosamine 1-phosphate <=> CoA + N-Acetyl-alpha-D-glucosamine 1-phosphate (R05332, EC 2.3.1.157). Catalysed by bifunctional UDP-N-acetylglucosamine pyrophosphorylase / glucosamine-1-phosphate N-acetyltransferase: H04402_03647.
4. N-Acetyl-alpha-D-glucosamine 1-phosphate => UDP-N-acetyl-alpha-D-glucosamine. UTP + N-Acetyl-alpha-D-glucosamine 1-phosphate <=> Diphosphate + UDP-N-acetyl-alpha-D-glucosamine (R00416, EC 2.7.7.23). Catalysed by bifunctional UDP-N-acetylglucosamine pyrophosphorylase / glucosamine-1-phosphate N-acetyltransferase: H04402_03647.
5. UDP-N-acetyl-alpha-D-glucosamine => UDP-N-acetyl-3-(1-carboxyvinyl)-D-glucosamine. Phosphoenolpyruvate + UDP-N-acetyl-alpha-D-glucosamine <=> UDP-N-acetyl-3-(1-carboxyvinyl)-D-glucosamine + Orthophosphate (R00660, EC 2.5.1.7). Catalysed by UDP-N-acetylglucosamine 1-carboxyvinyltransferase: H04402_00150, H04402_03667.
6. UDP-N-acetyl-3-(1-carboxyvinyl)-D-glucosamine => UDP-N-acetylmuramate. UDP-N-acetylmuramate + NAD+ <=> UDP-N-acetyl-3-(1-carboxyvinyl)-D-glucosamine + NADH + H+ (R03191, EC 1.3.1.98). Catalysed by UDP-N-acetylmuramate dehydrogenase: H04402_03477. Alternatively: UDP-N-acetylmuramate + NADP+ <=> UDP-N-acetyl-3-(1-carboxyvinyl)-D-glucosamine + NADPH + H+ (R03192, EC 1.3.1.98). Catalysed by UDP-N-acetylmuramate dehydrogenase: H04402_03477.

UDP-Glc biosynthesis, Glc => UDP-Glc (module M00549, complete in this genome)
1. alpha-D-Glucose => alpha-D-Glucose 6-phosphate. ATP + alpha-D-Glucose <=> ADP + alpha-D-Glucose 6-phosphate (R01786, EC 2.7.1.2). Catalysed by glucokinase: H04402_01673.
2. alpha-D-Glucose 6-phosphate => D-Glucose 1-phosphate. D-Glucose 1-phosphate <=> alpha-D-Glucose 6-phosphate (R00959, EC 5.4.2.2). Catalysed by phosphoglucomutase: H04402_03196, H04402_03719.
3. D-Glucose 1-phosphate => UDP-glucose. UTP + D-Glucose 1-phosphate <=> Diphosphate + UDP-glucose (R00289, EC 2.7.7.9). Catalysed by UTP--glucose-1-phosphate uridylyltransferase: H04402_03194.

UDP-Galf biosynthesis, UDP-Glc => UDP-Galf (module M01004, complete in this genome)
1. UDP-glucose <=> UDP-alpha-D-galactose (R00291, EC 5.1.3.2). Catalysed by UDP-glucose 4-epimerase: H04402_02102, H04402_02774, H04402_02860.
2. UDP-alpha-D-galactose <=> UDP-alpha-D-galactofuranose (R00505, EC 5.4.99.9). Catalysed by UDP-galactopyranose mutase: H04402_02781.

UDP-ManNAc3NAcA biosynthesis, UDP-GlcNAc => UDP-ManNAc3NAcA (module M01035, partly present)
1. UDP-N-acetyl-alpha-D-glucosamine => UDP-N-acetyl-2-amino-2-deoxy-D-glucuronate. UDP-N-acetyl-alpha-D-glucosamine + 2 NAD+ + H2O <=> UDP-N-acetyl-2-amino-2-deoxy-D-glucuronate + 2 NADH + 2 H+ (R00421, EC 1.1.1.136). Catalysed by UDP-N-acetyl-D-glucosamine dehydrogenase: H04402_03185.
2. UDP-N-acetyl-2-amino-2-deoxy-D-glucuronate => UDP-2-acetamido-2-deoxy-alpha-D-ribo-hex-3-uluronate. UDP-N-acetyl-2-amino-2-deoxy-D-glucuronate + NAD+ <=> UDP-2-acetamido-2-deoxy-alpha-D-ribo-hex-3-uluronate + NADH + H+ (R10140, EC 1.1.1.335). Catalysed by UDP-N-acetyl-2-amino-2-deoxyglucuronate dehydrogenase: H04402_03184.
3. UDP-2-acetamido-2-deoxy-alpha-D-ribo-hex-3-uluronate => UDP-2-acetamido-3-amino-2,3-dideoxy-alpha-D-glucuronate. Reaction R10141. No gene is listed for this step.
4. UDP-2-acetamido-3-amino-2,3-dideoxy-alpha-D-glucuronate => UDP-2,3-diacetamido-2,3-dideoxy-alpha-D-glucuronate. Reaction R10100. No gene is listed for this step.
5. UDP-2,3-diacetamido-2,3-dideoxy-alpha-D-glucuronate <=> UDP-2,3-diacetamido-2,3-dideoxy-alpha-D-mannuronate (R09600, EC 5.1.3.23). Catalysed by UDP-GlcNAc3NAcA epimerase: H04402_03177.

dTDP-L-Rha biosynthesis, Glc-1P => dTDP-L-Rha (module M00793, partly present)
1. D-Glucose 1-phosphate => dTDP-glucose. dTTP + D-Glucose 1-phosphate <=> Diphosphate + dTDP-glucose (R02328, EC 2.7.7.24). Catalysed by glucose-1-phosphate thymidylyltransferase: H04402_02079.
2. dTDP-glucose => dTDP-4-oxo-6-deoxy-D-glucose. dTDP-glucose <=> dTDP-4-oxo-6-deoxy-D-glucose + H2O (R06513, EC 4.2.1.46). Catalysed by dTDP-glucose 4,6-dehydratase: H04402_02080.
3. dTDP-4-oxo-6-deoxy-D-glucose => dTDP-4-dehydro-beta-L-rhamnose. Reaction R06514. No gene is listed for this step.
4. dTDP-4-dehydro-beta-L-rhamnose => dTDP-L-rhamnose. Reaction R02777. No gene is listed for this step.

GDP-Man biosynthesis, Fru-6P => GDP-Man (module M01000, partly present)
1. D-Fructose 6-phosphate <=> D-Mannose 6-phosphate. D-Mannose 6-phosphate <=> D-Fructose 6-phosphate (R00772, EC 5.3.1.8). Catalysed by mannose-6-phosphate isomerase: H04402_00429.
2. D-Mannose 6-phosphate => D-Mannose 1-phosphate. Reaction R01818. No gene is listed for this step.
3. D-Mannose 1-phosphate => GDP-mannose. GTP + D-Mannose 1-phosphate <=> Diphosphate + GDP-mannose (R00885, EC 2.7.7.13). Catalysed by mannose-1-phosphate guanylyltransferase: H04402_00093.

Further reactions
UDP-N-acetyl-alpha-D-glucosamine => UDP-2-acetamido-2,6-dideoxy-beta-L-arabino-hexos-4-ulose. UDP-N-acetyl-alpha-D-glucosamine <=> UDP-2-acetamido-2,6-dideoxy-beta-L-arabino-hexos-4-ulose + H2O (R09697, EC 4.2.1.115). Catalysed by UDP-N-acetylglucosamine 4,6-dehydratase: H04402_02804.
2,4-Bis(acetamido)-2,4,6-trideoxy-beta-L-altropyranose => Pseudaminic acid. 2,4-Bis(acetamido)-2,4,6-trideoxy-beta-L-altropyranose + Phosphoenolpyruvate + H2O <=> Pseudaminic acid + Orthophosphate (R09841, EC 2.5.1.97). Catalysed by pseudaminic acid synthase: H04402_02802.
UDP-N-acetyl-alpha-D-glucosamine <=> UDP-N-acetyl-D-mannosamine (R00420, EC 5.1.3.14). Catalysed by UDP-N-acetylglucosamine 2-epimerase (non-hydrolysing): H04402_00139.
alpha-D-Glucose 6-phosphate <=> D-Fructose 6-phosphate (R13199, EC 5.3.1.9). Catalysed by glucose-6-phosphate isomerase: H04402_03364.
UDP-L-arabinose <=> UDP-L-arabinofuranose (R09009, EC 5.4.99.9). Catalysed by UDP-galactopyranose mutase: H04402_02781.

Modules complete in this genome
UDP-Glc biosynthesis, Glc => UDP-Glc (M00549)
UDP-GlcNAc biosynthesis, prokaryotes, Fru-6P => UDP-GlcNAc (M00909)
UDP-MurNAc biosynthesis, Fru-6P => UDP-MurNAc (M00995)
UDP-Galf biosynthesis, UDP-Glc => UDP-Galf (M01004)
